Fructose and mannose metabolism in Streptococcus pneumoniae (strain AP200)
Subsystem of Path2Models BMID000000142041, a genome-scale metabolic model of Streptococcus pneumoniae (strain AP200). It holds 20 reactions and 32 genes.
The model assigns no subsystems; reactions are grouped by the KEGG pathway of their KEGG reaction, so a group may be only a fragment of its pathway. Arrows are two-way because the pipeline did not curate directions.

1. D-fructose-1,6-bisphosphate D-glyceraldehyde-3-phosphate-lyase (glycerone-phosphate-forming), EC 4.1.2.13
   D-fructofuranose 1,6-bisphosphate(4-) <=> D-glyceraldehyde 3-phosphate + glycerone phosphate  (intracellular)
   Genes: SPAP_0592 or MetaCyc_GHDB_591_MONOMER

2. D-glyceraldehyde-3-phosphate aldose-ketose-isomerase, EC 5.3.1.1
   glycerone phosphate <=> D-glyceraldehyde 3-phosphate  (intracellular)
   Genes: SPAP_1595 or MetaCyc_GHDB_1593_MONOMER

3. D-Fructose 1-phosphate D-glyceraldehyde-3-phosphate-lyase, EC 4.1.2.13
   D-glyceraldehyde + glycerone phosphate <=> D-fructofuranose 1-phosphate(2-)  (intracellular)
   Genes: SPAP_0592

4. Protein-N(pai)-phosphohistidine:sugar N(pai)-phosphotransferase, EC 2.7.1.69
   2 H(+) + Protein histidine + D-fructofuranose 1-phosphate(2-) <=> beta-D-fructofuranose + Protein N(pi)-phospho-L-histidine  (intracellular)
   Genes: SPAP_0850

5. Protein-N(pai)-phosphohistidine:sugar N(pai)-phosphotransferase, EC 2.7.1.69
   2 H(+) + D-mannopyranose 6-phosphate(2-) + Protein histidine <=> D-mannopyranose + Protein N(pi)-phospho-L-histidine  (intracellular)
   Genes: SPAP_0109 or SPAP_0110 or SPAP_0111 or SPAP_0112 or SPAP_0329 or SPAP_0330 or SPAP_0331 or SPAP_2210 or SPAP_2211 or SPAP_2212 or SPAP_2213

6. ATP:D-mannose 6-phosphotransferase, EC 2.7.1.1, 2.7.1.7
   H(+) + D-mannopyranose 6-phosphate(2-) + ADP <=> D-mannopyranose + ATP  (intracellular)
   Genes: SPAP_0109 or SPAP_0110 or SPAP_0111 or SPAP_0112 or SPAP_0329 or SPAP_0330 or SPAP_0331 or SPAP_2210 or SPAP_2211 or SPAP_2212 or SPAP_2213

7. ATP:D-fructose 6-phosphotransferase, EC 2.7.1.1, 2.7.1.4
   H(+) + ADP + beta-D-fructofuranose 6-phosphate(2-) <=> beta-D-fructofuranose + ATP  (intracellular)
   Genes: SPAP_1726 or MetaCyc_GHDB_1723_MONOMER

8. ATP:D-fructose 1-phosphotransferase, EC 2.7.1.3
   H(+) + ADP + D-fructofuranose 1-phosphate(2-) <=> beta-D-fructofuranose + ATP  (intracellular)
   Genes: SPAP_0850

9. ATP:D-fructose-1-phosphate 6-phosphotransferase, EC 2.7.1.56
   H(+) + D-fructofuranose 1,6-bisphosphate(4-) + ADP <=> ATP + D-fructofuranose 1-phosphate(2-)  (intracellular)
   Genes: SPAP_0849

10. L-Fuculose-1-phosphate lactaldehyde-lyase, EC 4.1.2.17
   (S)-lactaldehyde + glycerone phosphate <=> L-fuculose 1-phosphate(2-)  (intracellular)
   Genes: SPAP_2215

11. ATP:D-fructose-6-phosphate 1-phosphotransferase, EC 2.7.1.11
   H(+) + D-fructofuranose 1,6-bisphosphate(4-) + ADP <=> ATP + beta-D-fructofuranose 6-phosphate(2-)  (intracellular)
   Genes: SPAP_0925 or MetaCyc_GHDB_923_MONOMER

12. D-mannose-6-phosphate aldose-ketose-isomerase, EC 5.3.1.8
   beta-D-fructofuranose 6-phosphate(2-) <=> D-mannopyranose 6-phosphate(2-)  (intracellular)
   Genes: SPAP_0712 or MetaCyc_GHDB_711_MONOMER

13. D-mannose 6-phosphate 1,6-phosphomutase, EC 5.4.2.8
   alpha-D-mannose 1-phosphate(2-) <=> D-mannopyranose 6-phosphate(2-)  (intracellular)
   Genes: MetaCyc_GHDB_1519_MONOMER or MetaCyc_GHDB_1579_MONOMER

14. D-Fructose-1,6-bisphosphate 1-phosphohydrolase, EC 3.1.3.11
   H2O + D-fructofuranose 1,6-bisphosphate(4-) <=> beta-D-fructofuranose 6-phosphate(2-) + phosphate  (intracellular)
   Genes: SPAP_0925 or MetaCyc_GHDB_953_MONOMER

15. diphosphate:D-fructose-6-phosphate 1-phosphotransferase, EC 2.7.1.90
   H(+) + D-fructofuranose 1,6-bisphosphate(4-) + phosphate <=> diphosphate(3-) + beta-D-fructofuranose 6-phosphate(2-)  (intracellular)
   Genes: SPAP_0925 or MetaCyc_GHDB_923_MONOMER

16. beta-D-fructose-2,6-bisphosphate 2-phosphohydrolase, EC 3.1.3.25, 3.1.3.46
   H2O + beta-D-fructofuranose 2,6-bisphosphate(4-) <=> beta-D-fructofuranose 6-phosphate(2-) + phosphate  (intracellular)
   Genes: MetaCyc_GHDB_74_MONOMER or MetaCyc_GHDB_287_MONOMER or MetaCyc_GHDB_1018_MONOMER

17. GTP:alpha-D-mannose-1-phosphate guanylyltransferase, EC 2.7.7.13
   H(+) + GTP + alpha-D-mannose 1-phosphate(2-) <=> diphosphate(3-) + GDP-alpha-D-mannose  (intracellular)

18. ATP:L-rhamnulose 1-phosphotransferase, EC 2.7.1.5
   H(+) + L-rhamnulose 1-phosphate(2-) + ADP <=> L-rhamnulose + ATP  (intracellular)
   Genes: SPAP_2216

19. L-fucose aldose-ketose-isomerase, EC 5.3.1.25, 5.3.1.3
   L-fuculose <=> L-fucose  (intracellular)
   Genes: SPAP_2207

20. R02438
   L-rhamnofuranose <=> L-rhamnopyranose  (intracellular)